One subsystem of 213810.4 (emmamglass/ProbioticsAndWomensHealth), a genome-scale metabolic model of Ruminococcus champanellensis 18P13 = JCM 17042: 3 reactions and 6 genes.
The model file names no subsystems; reactions are grouped by the subsystem or pathway that their identifiers have in BiGG, VMH, KEGG or MetaCyc, so a group may be only a fragment of its pathway.
Identifiers like rus:RBI_I00051 are KEGG genes, often of other species, which seem to stand in for this genome's matching genes.

- L-Alanine <=> D-Alanine in the cytosol. ALAR (EC 5.1.1.1), encoded by rus:RBI_I00051 or rrs:RoseRS_2559.
- D-Alanine + (Ribitol phosphate)n + ATP <=> O-D-Alanyl-poly(ribitol phosphate) + PPi + AMP + H+ in the cytosol. D-Alanine:poly(ribitol phosphate) ligase (AMP-forming) (EC 6.1.1.13), encoded by rch:RUM_05280 or rch:RUM_05260 or raa:Q7S_09665.
- ATP + 2 D-Alanine => ADP + Phosphate + H+ + Ala-Ala in the cytosol. ALAALAr (EC 6.3.2.4), encoded by rus:RBI_I01390.

Subsystem: D-Alanine metabolism